One subsystem of EMBL GEMs Clostridium sporosphaeroides DSM 1294 VPI 4527, a genome-scale metabolic model of Clostridium sporosphaeroides DSM 1294 VPI 4527: 12 reactions and 14 genes.
The model file names no subsystems; reactions are grouped by the subsystem or pathway that their identifiers have in BiGG, VMH, KEGG or MetaCyc, so a group may be only a fragment of its pathway.

- Acetate + ATP <=> Acetyl phosphate + ADP in the cytosol. Acetate kinase (EC 2.7.2.15), encoded by WP_020073159.1.
- Acetyl-CoA + Phosphate <=> Acetyl phosphate + CoA in the cytosol. Phosphotransacetylase (EC 2.3.1.8), encoded by WP_020074158.1.
- Acetol + H+ + NADPH => (S)-Propane-1,2-diol + NADP+ in the cytosol. Aldose reductase (acetol), encoded by WP_020073338.1.
- Reduced glutathione + D-Lactaldehyde + NAD+ <=> H+ + (R)-S-Lactoylglutathione + NADH in the cytosol. D-Lactaldehyde NAD+ oxidoreductase (glutathione-formylating), no gene assigned.
- D-Lactate + NAD+ <=> H+ + NADH + Pyruvate in the cytosol. D-lactate dehydrogenase (EC 1.1.1.28), encoded by WP_033402278.1.
- CoA + Pyruvate => Acetyl-CoA + Formate in the cytosol. Pyruvate formate lyase (EC 2.3.1.54), encoded by WP_020071759.1 or (WP_020071758.1 and WP_020071759.1) or (WP_020073093.1 and WP_020073094.1) or (WP_020073332.1 and WP_020073333.1).
- Acetaldehyde + CoA + NAD+ <=> Acetyl-CoA + H+ + NADH in the cytosol. Acetaldehyde dehydrogenase (acetylating) (EC 1.2.1.10), encoded by WP_020072011.1 or WP_020072741.1.
- Acetyl-CoA + 2 H+ + 2 NADH => CoA + Ethanol + 2 NAD+ in the cytosol. Acetaldehyde dehydrogenase, encoded by WP_020072741.1.
- Ethanol + NAD+ <=> Acetaldehyde + H+ + NADH in the cytosol. Alcohol dehydrogenase (ethanol) (EC 1.1.1.71), encoded by WP_020072011.1 or WP_020072741.1.
- Acetaldehyde + H+ + NADH => Ethanol + NAD+ in the cytosol. Alcohol dehydrogenase  reverse rxn  acetaldehyde   ethanol (EC 1.1.1.71), encoded by WP_020072011.1.
- Acetate + Succinyl-CoA <=> Acetyl-CoA + Succinate in the cytosol. Succinyl-CoA:acetate CoA transferase (EC 2.8.3.18), no gene assigned.
- H+ + Oxaloacetate => CO2 + Pyruvate in the cytosol. Oxaloacetate decarboxylase (EC 4.1.1.3), encoded by WP_020071609.1 or WP_020071776.1.

Genes: WP_020072011.1, WP_020072741.1, WP_020073159.1, WP_020073338.1, WP_033402278.1, WP_020071609.1, WP_020071776.1, WP_020071759.1, WP_020071758.1, WP_020073093.1, WP_020073094.1, WP_020073332.1, WP_020073333.1, WP_020074158.1

Subsystem: Pyruvate metabolism